Metabolic pathways - Meiothermus taiwanensis (part 4 of 8)
KEGG pathway mtai01100
Organism: Meiothermus taiwanensis (Prokaryotes > Bacteria > Deinococcota > Meiothermus)
Derived from the reference map by orthology, which does not show that the pathway is active here.

## Shikimate pathway, phosphoenolpyruvate + erythrose-4P => chorismate (module M00022, partly present)
7. 5-O-(1-Carboxyvinyl)-3-phosphoshikimate <=> Chorismate. 5-O-(1-Carboxyvinyl)-3-phosphoshikimate <=> Chorismate + Orthophosphate (R01714, EC 4.2.3.5). Catalysed by chorismate synthase: Mtai_v1c23470.

## Formaldehyde assimilation, serine pathway (module M00346, partly present)
1. Glycine <=> L-Serine. 5,10-Methylenetetrahydrofolate + Glycine + H2O <=> Tetrahydrofolate + L-Serine (R00945, EC 2.1.2.1). Catalysed by glycine hydroxymethyltransferase: Mtai_v1c01900.
2. L-Serine <=> Hydroxypyruvate. L-Serine + Glyoxylate <=> Hydroxypyruvate + Glycine (R00588, EC 2.6.1.45). Catalysed by alanine-glyoxylate transaminase / serine-glyoxylate transaminase / serine-pyruvate transaminase: Mtai_v1c04700.
3. Hydroxypyruvate <=> D-Glycerate. Reaction R01388. No gene is listed for this step.
4. D-Glycerate <=> 2-Phospho-D-glycerate. D-Glycerate + ATP <=> 2-Phospho-D-glycerate + ADP (R08572, EC 2.7.1.165). Catalysed by glycerate 2-kinase: Mtai_v1c23600.
5. 2-Phospho-D-glycerate <=> Phosphoenolpyruvate. Reaction R00658 (eno), as in step 9 of module M00001.
6. Phosphoenolpyruvate <=> Oxaloacetate. Reaction R00345 (Mtai_v1c19480), as in step 3 of module M00173.
7. Oxaloacetate <=> (S)-Malate. Reaction R00342 (Mtai_v1c07280), as in step 6 of module M00012.
8. (S)-Malate <=> L-Malyl-CoA. Reaction R01256. No gene is listed for this step.
9. L-Malyl-CoA <=> Glyoxylate. Reaction R00473. No gene is listed for this step.
10. Glyoxylate <=> Glycine. Reaction R00588 (Mtai_v1c04700), as in step 2 of module M00346.

## De novo pyrimidine biosynthesis, glutamine (+ PRPP) => UMP (module M00051, partly present)
1. L-Glutamine <=> Carbamoyl phosphate. 2 ATP + L-Glutamine + HCO3- + H2O <=> 2 ADP + Orthophosphate + L-Glutamate + Carbamoyl phosphate (R00575, EC 6.3.5.5). Catalysed by carbamoyl-phosphate synthase large subunit: Mtai_v1c06690; carbamoyl-phosphate synthase small subunit: Mtai_v1c23080.
2. Carbamoyl phosphate <=> N-Carbamoyl-L-aspartate. Carbamoyl phosphate + L-Aspartate <=> Orthophosphate + N-Carbamoyl-L-aspartate (R01397, EC 2.1.3.2). Catalysed by aspartate carbamoyltransferase catalytic subunit: Mtai_v1c04850.
3. N-Carbamoyl-L-aspartate <=> (S)-Dihydroorotate. (S)-Dihydroorotate + H2O <=> N-Carbamoyl-L-aspartate (R01993, EC 3.5.2.3). Catalysed by dihydroorotase: Mtai_v1c04840.
4. (S)-Dihydroorotate <=> Orotate. (S)-Dihydroorotate + Quinone <=> Orotate + Hydroquinone (R01868, EC 1.3.5.2). Catalysed by dihydroorotate dehydrogenase: Mtai_v1c25830.
5. Orotate + 5-Phospho-alpha-D-ribose 1-diphosphate <=> Orotidine 5'-phosphate. Orotidine 5'-phosphate + Diphosphate <=> Orotate + 5-Phospho-alpha-D-ribose 1-diphosphate (R01870, EC 2.4.2.10). Catalysed by orotate phosphoribosyltransferase: Mtai_v1c05640.
6. Orotidine 5'-phosphate <=> UMP. Orotidine 5'-phosphate <=> UMP + CO2 (R00965, EC 4.1.1.23). Catalysed by orotidine-5'-phosphate decarboxylase: Mtai_v1c09160.

## Lysine biosynthesis, succinyl-DAP pathway, aspartate => lysine (module M00016, partly present)
1. L-Aspartate <=> 4-Phospho-L-aspartate. Reaction R00480 (Mtai_v1c07260), as in step 1 of module M00017.
2. 4-Phospho-L-aspartate <=> L-Aspartate 4-semialdehyde. Reaction R02291 (Mtai_v1c13200), as in step 2 of module M00017.
3. L-Aspartate 4-semialdehyde <=> (2S,4S)-4-Hydroxy-2,3,4,5-tetrahydrodipicolinate. L-Aspartate 4-semialdehyde + Pyruvate <=> (2S,4S)-4-Hydroxy-2,3,4,5-tetrahydrodipicolinate + H2O (R10147, EC 4.3.3.7). Catalysed by 4-hydroxy-tetrahydrodipicolinate synthase: Mtai_v1c16400.
4. (2S,4S)-4-Hydroxy-2,3,4,5-tetrahydrodipicolinate <=> 2,3,4,5-Tetrahydrodipicolinate. Reaction R04198 or R04199. No gene is listed for this step.
5. 2,3,4,5-Tetrahydrodipicolinate <=> N-Succinyl-2-L-amino-6-oxoheptanedioate. Reaction R04365. No gene is listed for this step.
6. N-Succinyl-2-L-amino-6-oxoheptanedioate <=> N-Succinyl-LL-2,6-diaminoheptanedioate. N-Succinyl-LL-2,6-diaminoheptanedioate + 2-Oxoglutarate <=> N-Succinyl-2-L-amino-6-oxoheptanedioate + L-Glutamate (R04475, EC 2.6.1.17). Catalysed by N-succinyldiaminopimelate aminotransferase: Mtai_v1c14510.
7. N-Succinyl-LL-2,6-diaminoheptanedioate <=> LL-2,6-Diaminoheptanedioate. N-Succinyl-LL-2,6-diaminoheptanedioate + H2O <=> Succinate + LL-2,6-Diaminoheptanedioate (R02734, EC 3.5.1.18). Catalysed by succinyl-diaminopimelate desuccinylase: Mtai_v1c03030.
8. LL-2,6-Diaminoheptanedioate <=> meso-2,6-Diaminoheptanedioate. Reaction R02735. No gene is listed for this step.
9. meso-2,6-Diaminoheptanedioate <=> L-Lysine. meso-2,6-Diaminoheptanedioate <=> L-Lysine + CO2 (R00451, EC 4.1.1.20). Catalysed by diaminopimelate decarboxylase: Mtai_v1c22300.

## Methylcitrate cycle (module M00982, partly present)
1. Oxaloacetate + Propanoyl-CoA <=> 2-Methylcitrate. 2-Methylcitrate + CoA <=> Propanoyl-CoA + Oxaloacetate + H2O (R00931, EC 2.3.3.5). Catalysed by 2-methylcitrate synthase: Mtai_v1c12300.
2. 2-Methylcitrate <=> 2-Methyl-trans-aconitate. Reaction R11263. No gene is listed for this step.
3. 2-Methyl-trans-aconitate <=> (Z)-But-2-ene-1,2,3-tricarboxylate. Reaction R11264. No gene is listed for this step.
4. (Z)-But-2-ene-1,2,3-tricarboxylate <=> (2S,3R)-3-Hydroxybutane-1,2,3-tricarboxylate. (2S,3R)-3-Hydroxybutane-1,2,3-tricarboxylate <=> (Z)-But-2-ene-1,2,3-tricarboxylate + H2O (R04425, EC 4.2.1.99). Catalysed by aconitate hydratase A / 2-methylisocitrate dehydratase: Mtai_v1c16940.
5. (2S,3R)-3-Hydroxybutane-1,2,3-tricarboxylate <=> Succinate. (2S,3R)-3-Hydroxybutane-1,2,3-tricarboxylate <=> Pyruvate + Succinate (R00409, EC 4.1.3.30). Catalysed by isocitrate/methylisocitrate lyase: Mtai_v1c04970.
6. Succinate <=> Fumarate. Reaction R02164 (Mtai_v1c05850, Mtai_v1c05840), as in step 8 of module M00009.
7. Fumarate <=> (S)-Malate. Reaction R01082 (Mtai_v1c13340), as in step 9 of module M00009.
8. (S)-Malate <=> Oxaloacetate. Reaction R00342 (Mtai_v1c07280), as in step 6 of module M00012.

## Semi-phosphorylative Entner-Doudoroff pathway, gluconate => glycerate-3P (module M00308, partly present)
1. D-Gluconic acid <=> 2-Dehydro-3-deoxy-D-gluconate. Reaction R01538. No gene is listed for this step.
2. 2-Dehydro-3-deoxy-D-gluconate <=> 2-Dehydro-3-deoxy-6-phospho-D-gluconate. ATP + 2-Dehydro-3-deoxy-D-gluconate <=> ADP + 2-Dehydro-3-deoxy-6-phospho-D-gluconate (R01541, EC 2.7.1.45). Catalysed by 2-dehydro-3-deoxygluconokinase: Mtai_v1c25710.
3. 2-Dehydro-3-deoxy-6-phospho-D-gluconate <=> D-Glyceraldehyde 3-phosphate + Pyruvate (R05605, EC 4.1.2.14). Catalysed by 2-dehydro-3-deoxyphosphogluconate aldolase / (4S)-4-hydroxy-2-oxoglutarate aldolase: Mtai_v1c25700.
4. D-Glyceraldehyde 3-phosphate <=> 3-Phospho-D-glyceroyl phosphate. Reaction R01061 (Mtai_v1c06960, Mtai_v1c29420), as in step 6 of module M00001. Alternatively: Reaction R01063 (Mtai_v1c29420), as in step 6 of module M00001.
5. 3-Phospho-D-glyceroyl phosphate <=> 3-Phospho-D-glycerate. Reaction R01512 (Mtai_v1c06950), as in step 7 of module M00001.

## Pyrimidine deoxyribonucleotide biosynthesis, UDP => dTTP (module M00938, partly present)
1. UDP <=> dUDP. Reaction R02018 (Mtai_v1c07200, Mtai_v1c08940, Mtai_v1c07190), as in step 7 of module M00053.
2. dUDP <=> dUTP. Reaction R02331 (Mtai_v1c26580), as in step 8 of module M00053.
3. dUTP <=> dUMP. Reaction R02100. No gene is listed for this step.
4. dUMP <=> dTMP. dUMP + 5,10-Methylenetetrahydrofolate <=> Dihydrofolate + dTMP (R02101, EC 2.1.1.45). Catalysed by thymidylate synthase: Mtai_v1c11130.
5. dTMP <=> dTDP. ATP + dTMP <=> ADP + dTDP (R02094, EC 2.7.4.9). Catalysed by dTMP kinase: Mtai_v1c06130.
6. dTDP <=> dTTP. ATP + dTDP <=> ADP + dTTP (R02093, EC 2.7.4.6). Catalysed by nucleoside-diphosphate kinase: Mtai_v1c26580.

## Lysine degradation, bacteria, L-lysine => succinate (module M00956, partly present)
1. L-Lysine <=> Cadaverine. Reaction R00462. No gene is listed for this step.
2. Cadaverine <=> 5-Aminopentanal. Cadaverine + 2-Oxoglutarate <=> 5-Aminopentanal + L-Glutamate (R12214, EC 2.6.1.82). Catalysed by putrescine aminotransferase: Mtai_v1c13790.
3. 5-Aminopentanal <=> 5-Aminopentanoate. 5-Aminopentanal + NAD+ + H2O <=> 5-Aminopentanoate + NADH + H+ (R12215, EC 1.2.1.19). Catalysed by aminobutyraldehyde dehydrogenase: Mtai_v1c01150.
4. 5-Aminopentanoate <=> 5-Oxopentanoate. 5-Aminopentanoate + 2-Oxoglutarate <=> 5-Oxopentanoate + L-Glutamate (R02274, EC 2.6.1.48). Catalysed by 4-aminobutyrate aminotransferase / (S)-3-amino-2-methylpropionate transaminase / 5-aminovalerate transaminase: Mtai_v1c01810, Mtai_v1c01870.
5. 5-Oxopentanoate <=> Glutarate. 5-Oxopentanoate + NAD+ + H2O <=> Glutarate + NADH + H+ (R02401, EC 1.2.1.20). Catalysed by succinate-semialdehyde dehydrogenase / glutarate-semialdehyde dehydrogenase: Mtai_v1c01120, Mtai_v1c18110.
6. Glutarate + 2-Oxoglutarate <=> (S)-2-Hydroxyglutarate + Succinate. Reaction R12216. No gene is listed for this step.
7. (S)-2-Hydroxyglutarate <=> 2-Oxoglutarate. (S)-2-Hydroxyglutarate + Quinone <=> 2-Oxoglutarate + Hydroquinone (R12217, EC 1.1.5.13). Catalysed by (S)-2-hydroxyglutarate dehydrogenase: Mtai_v1c09330.

## Thiamine biosynthesis, prokaryotes, AIR (+ DXP/glycine) => TMP/TPP (module M00895, partly present)
1. Sulfur-carrier protein <=> Adenylyl-[sulfur-carrier protein]. Reaction R07459. No gene is listed for this step.
2. Adenylyl-[sulfur-carrier protein] <=> Thiocarboxy-[sulfur-carrier protein]. Reaction R07461. No gene is listed for this step.
3. New starting compound: Glycine <=> Iminoglycine. Glycine + Oxygen <=> Iminoglycine + Hydrogen peroxide (R07463, EC 1.4.3.19). Catalysed by glycine oxidase: thiO (Mtai_v1c09420).
4. 1-Deoxy-D-xylulose 5-phosphate + Iminoglycine + Thiocarboxy-[sulfur-carrier protein] <=> 2-[(2R,5Z)-2-Carboxy-4-methylthiazol-5(2H)-ylidene]ethyl phosphate. 1-Deoxy-D-xylulose 5-phosphate + Iminoglycine + Thiocarboxy-[sulfur-carrier protein] <=> 2-[(2R,5Z)-2-Carboxy-4-methylthiazol-5(2H)-ylidene]ethyl phosphate + Sulfur-carrier protein + 2 H2O (R10247, EC 2.8.1.10). Catalysed by thiazole synthase: thiG (Mtai_v1c09430).
5. 2-[(2R,5Z)-2-Carboxy-4-methylthiazol-5(2H)-ylidene]ethyl phosphate <=> 2-(2-Carboxy-4-methylthiazol-5-yl)ethyl phosphate. Reaction R09977. No gene is listed for this step.
6. New starting compound: Aminoimidazole ribotide <=> 4-Amino-2-methyl-5-(phosphooxymethyl)pyrimidine. Aminoimidazole ribotide + S-Adenosyl-L-methionine <=> 4-Amino-2-methyl-5-(phosphooxymethyl)pyrimidine + 5'-Deoxyadenosine + L-Methionine + Formate + CO (R03472, EC 4.1.99.17). Catalysed by phosphomethylpyrimidine synthase: thiC (Mtai_v1c09410).
7. 4-Amino-2-methyl-5-(phosphooxymethyl)pyrimidine <=> 4-Amino-5-hydroxymethyl-2-methylpyrimidine diphosphate. ATP + 4-Amino-2-methyl-5-(phosphooxymethyl)pyrimidine <=> ADP + 4-Amino-5-hydroxymethyl-2-methylpyrimidine diphosphate (R04509, EC 2.7.4.7). Catalysed by hydroxymethylpyrimidine/phosphomethylpyrimidine kinase: thiD (Mtai_v1c09400).
8. 4-Amino-5-hydroxymethyl-2-methylpyrimidine diphosphate + 2-(2-Carboxy-4-methylthiazol-5-yl)ethyl phosphate <=> Thiamin monophosphate. 4-Amino-5-hydroxymethyl-2-methylpyrimidine diphosphate + 2-(2-Carboxy-4-methylthiazol-5-yl)ethyl phosphate <=> Thiamin monophosphate + Diphosphate + CO2 (R10712, EC 2.5.1.3). Catalysed by thiamine-phosphate pyrophosphorylase: thiE (Mtai_v1c09450).
9. Thiamin monophosphate <=> Thiamin diphosphate. Reaction R00617. No gene is listed for this step.

## GABA (gamma-Aminobutyrate) shunt (module M00027, partly present)
1. L-Glutamate <=> 4-Aminobutanoate. Reaction R00261. No gene is listed for this step.
2. 4-Aminobutanoate <=> Succinate semialdehyde. 4-Aminobutanoate + 2-Oxoglutarate <=> Succinate semialdehyde + L-Glutamate (R01648, EC 2.6.1.19). Catalysed by 4-aminobutyrate aminotransferase / (S)-3-amino-2-methylpropionate transaminase / 5-aminovalerate transaminase: Mtai_v1c01810, Mtai_v1c01870. Alternatively: 4-Aminobutanoate + Pyruvate <=> Succinate semialdehyde + L-Alanine (R10178, EC 2.6.1.96). Catalysed by 4-aminobutyrate---pyruvate transaminase: Mtai_v1c22370.
3. Succinate semialdehyde <=> Succinate. Succinate semialdehyde + NAD+ + H2O <=> Succinate + NADH + H+ (R00713, EC 1.2.1.16). Catalysed by succinate-semialdehyde dehydrogenase / glutarate-semialdehyde dehydrogenase: Mtai_v1c01120, Mtai_v1c18110. Alternatively: Succinate semialdehyde + NADP+ + H2O <=> Succinate + NADPH + H+ (R00714, EC 1.2.1.16, 1.2.1.79). Catalysed by succinate-semialdehyde dehydrogenase / glutarate-semialdehyde dehydrogenase: Mtai_v1c01120, Mtai_v1c18110.

## Ornithine biosynthesis, glutamate => ornithine (module M00028, partly present)
1. L-Glutamate <=> N-Acetyl-L-glutamate. Acetyl-CoA + L-Glutamate <=> CoA + N-Acetyl-L-glutamate (R00259, EC 2.3.1.1). Catalysed by amino-acid N-acetyltransferase: Mtai_v1c22100, Mtai_v1c23060; glutamate N-acetyltransferase / amino-acid N-acetyltransferase: Mtai_v1c03370.
2. N-Acetyl-L-glutamate <=> N-Acetyl-L-glutamate 5-phosphate. ATP + N-Acetyl-L-glutamate <=> ADP + N-Acetyl-L-glutamate 5-phosphate (R02649, EC 2.7.2.8). Catalysed by acetylglutamate kinase: Mtai_v1c03220.
3. N-Acetyl-L-glutamate 5-phosphate <=> N-Acetyl-L-glutamate 5-semialdehyde. N-Acetyl-L-glutamate 5-semialdehyde + Orthophosphate + NADP+ <=> N-Acetyl-L-glutamate 5-phosphate + NADPH + H+ (R03443, EC 1.2.1.38). Catalysed by N-acetyl-gamma-glutamyl-phosphate reductase: Mtai_v1c01640.
4. N-Acetyl-L-glutamate 5-semialdehyde <=> N-Acetylornithine. Reaction R02283. No gene is listed for this step.
5. N-Acetylornithine <=> L-Ornithine. N-Acetylornithine + L-Glutamate <=> L-Ornithine + N-Acetyl-L-glutamate (R02282, EC 2.3.1.35). Catalysed by glutamate N-acetyltransferase / amino-acid N-acetyltransferase: Mtai_v1c03370.

## Lysine biosynthesis, mediated by LysW, 2-aminoadipate => lysine (module M00031, partly present)
1. L-2-Aminoadipate <=> LysW-gamma-L-alpha-aminoadipate. L-2-Aminoadipate + alpha-Aminoadipate carrier protein LysW + ATP <=> LysW-gamma-L-alpha-aminoadipate + ADP + Orthophosphate (R09775, EC 6.3.2.43). Catalysed by [lysine-biosynthesis-protein LysW]---L-2-aminoadipate ligase: Mtai_v1c23230.
2. LysW-gamma-L-alpha-aminoadipate <=> LysW-gamma-L-alpha-aminoadipyl 6-phosphate. LysW-gamma-L-alpha-aminoadipate + ATP <=> LysW-gamma-L-alpha-aminoadipyl 6-phosphate + ADP (R09776, EC 2.7.2.17). Catalysed by [amino group carrier protein]-L-2-aminoadipate/L-glutamate 6-kinase: Mtai_v1c23200.
3. LysW-gamma-L-alpha-aminoadipyl 6-phosphate <=> LysW-gamma-L-alpha-aminoadipate 6-semialdehyde. LysW-gamma-L-alpha-aminoadipyl 6-phosphate + NADPH + H+ <=> LysW-gamma-L-alpha-aminoadipate 6-semialdehyde + NADP+ + Orthophosphate (R09777, EC 1.2.1.103). Catalysed by [amino group carrier protein]-6-phospho-L-2-aminoadipate/5-phospho-L-glutamate reductase: Mtai_v1c23220.
4. LysW-gamma-L-alpha-aminoadipate 6-semialdehyde <=> LysW-gamma-L-lysine. Reaction R09778. No gene is listed for this step.
5. LysW-gamma-L-lysine <=> L-Lysine. LysW-gamma-L-lysine + H2O <=> L-Lysine + alpha-Aminoadipate carrier protein LysW (R09779, EC 3.5.1.130). Catalysed by [amino group carrier protein]-lysine/ornithine hydrolase: Mtai_v1c00240.

## Purine degradation, xanthine => urea (module M00546, partly present)
1. Xanthine <=> Urate. Reaction R02103 (Mtai_v1c15180, Mtai_v1c15170), as in step 7 of module M00958.
2. Urate <=> 5-Hydroxyisourate. Reaction R02106 or R09514. No gene is listed for this step.
3. 5-Hydroxyisourate <=> 5-Hydroxy-2-oxo-4-ureido-2,5-dihydro-1H-imidazole-5-carboxylate. 5-Hydroxyisourate + H2O <=> 5-Hydroxy-2-oxo-4-ureido-2,5-dihydro-1H-imidazole-5-carboxylate (R06601, EC 3.5.2.17). Catalysed by 5-hydroxyisourate hydrolase: Mtai_v1c15830.
4. 5-Hydroxy-2-oxo-4-ureido-2,5-dihydro-1H-imidazole-5-carboxylate <=> (S)-Allantoin. 5-Hydroxy-2-oxo-4-ureido-2,5-dihydro-1H-imidazole-5-carboxylate <=> (S)-Allantoin + CO2 (R06604, EC 4.1.1.97). Catalysed by 2-oxo-4-hydroxy-4-carboxy-5-ureidoimidazoline decarboxylase: Mtai_v1c15810.
5. (S)-Allantoin <=> Allantoate. (S)-Allantoin + H2O <=> Allantoate (R02425, EC 3.5.2.5). Catalysed by allantoinase: Mtai_v1c15860.
6. Allantoate <=> Urea. Reaction R02422. No gene is listed for this step.

## Phenylalanine biosynthesis, chorismate => phenylpyruvate => phenylalanine (module M00024, partly present)
1. Chorismate <=> Prephenate (R01715, EC 5.4.99.5). Catalysed by chorismate mutase: Mtai_v1c16240; 3-deoxy-7-phosphoheptulonate synthase / chorismate mutase: Mtai_v1c13130.
2. Prephenate <=> Phenylpyruvate. Prephenate <=> Phenylpyruvate + H2O + CO2 (R01373, EC 4.2.1.51). Catalysed by prephenate dehydratase: Mtai_v1c16860.
3. Phenylpyruvate <=> L-Phenylalanine. L-Phenylalanine + 2-Oxoglutarate <=> Phenylpyruvate + L-Glutamate (R00694, EC 2.6.1.1, 2.6.1.9). Catalysed by aspartate aminotransferase: Mtai_v1c20230; histidinol-phosphate aminotransferase: Mtai_v1c07160, Mtai_v1c17550.

## Tyrosine biosynthesis, chorismate => HPP => tyrosine (module M00025, partly present)
1. Chorismate <=> Prephenate. Reaction R01715 (Mtai_v1c16240, Mtai_v1c13130), as in step 1 of module M00024.
2. Prephenate <=> 3-(4-Hydroxyphenyl)pyruvate. Prephenate + NAD+ <=> 3-(4-Hydroxyphenyl)pyruvate + CO2 + NADH + H+ (R01728, EC 1.3.1.12). Catalysed by prephenate dehydrogenase: Mtai_v1c08810.
3. 3-(4-Hydroxyphenyl)pyruvate <=> L-Tyrosine. L-Tyrosine + 2-Oxoglutarate <=> 3-(4-Hydroxyphenyl)pyruvate + L-Glutamate (R00734, EC 2.6.1.1, 2.6.1.9). Catalysed by aspartate aminotransferase: Mtai_v1c20230; histidinol-phosphate aminotransferase: Mtai_v1c07160, Mtai_v1c17550.

## C1-unit interconversion, prokaryotes (module M00140, partly present)
1. Tetrahydrofolate <=> 5,10-Methylenetetrahydrofolate. Reaction R00945 (Mtai_v1c01900), as in step 1 of module M00346.
2. 5,10-Methylenetetrahydrofolate <=> 5,10-Methenyltetrahydrofolate. 5,10-Methylenetetrahydrofolate + NADP+ <=> 5,10-Methenyltetrahydrofolate + NADPH (R01220, EC 1.5.1.5). Catalysed by methylenetetrahydrofolate dehydrogenase (NADP+) / methenyltetrahydrofolate cyclohydrolase: Mtai_v1c19920.
3. 5,10-Methenyltetrahydrofolate <=> 10-Formyltetrahydrofolate. 5,10-Methenyltetrahydrofolate + H2O <=> 10-Formyltetrahydrofolate + H+ (R01655, EC 3.5.4.9). Catalysed by methylenetetrahydrofolate dehydrogenase (NADP+) / methenyltetrahydrofolate cyclohydrolase: Mtai_v1c19920.
4. 10-Formyltetrahydrofolate <=> Tetrahydrofolate. Reaction R00943. No gene is listed for this step.

## Histidine degradation, histidine => N-formiminoglutamate => glutamate (module M00045, partly present)
1. L-Histidine <=> Urocanate. L-Histidine <=> Urocanate + Ammonia (R01168, EC 4.3.1.3). Catalysed by histidine ammonia-lyase: Mtai_v1c07370.
2. Urocanate <=> 4-Imidazolone-5-propanoate. 4-Imidazolone-5-propanoate <=> Urocanate + H2O (R02914, EC 4.2.1.49). Catalysed by urocanate hydratase: Mtai_v1c07350.
3. 4-Imidazolone-5-propanoate <=> N-Formimino-L-glutamate. 4-Imidazolone-5-propanoate + H2O <=> N-Formimino-L-glutamate (R02288, EC 3.5.2.7). Catalysed by imidazolonepropionase: Mtai_v1c07340.
4. N-Formimino-L-glutamate <=> N-Formyl-L-glutamate. Reaction R02286. No gene is listed for this step.
5. N-Formyl-L-glutamate <=> L-Glutamate. Reaction R00525. No gene is listed for this step.

## Ornithine biosynthesis, mediated by LysW, glutamate => ornithine (module M00763, partly present)
1. L-Glutamate <=> LysW-L-glutamate. Reaction R10929. No gene is listed for this step.
2. LysW-L-glutamate <=> LysW-L-glutamyl 5-phosphate. LysW-L-glutamate + ATP <=> LysW-L-glutamyl 5-phosphate + ADP (R10930, EC 2.7.2.19). Catalysed by [amino group carrier protein]-L-2-aminoadipate/L-glutamate 6-kinase: Mtai_v1c23200.
3. LysW-L-glutamyl 5-phosphate <=> LysW-L-glutamate 5-semialdehyde. LysW-L-glutamyl 5-phosphate + NADPH + H+ <=> LysW-L-glutamate 5-semialdehyde + NADP+ + Orthophosphate (R10931, EC 1.2.1.106). Catalysed by [amino group carrier protein]-6-phospho-L-2-aminoadipate/5-phospho-L-glutamate reductase: Mtai_v1c23220.
4. LysW-L-glutamate 5-semialdehyde <=> LysW-L-ornithine. Reaction R10932. No gene is listed for this step.
5. LysW-L-ornithine <=> L-Ornithine. LysW-L-ornithine + H2O <=> L-Ornithine + alpha-Aminoadipate carrier protein LysW (R10933, EC 3.5.1.132). Catalysed by [amino group carrier protein]-lysine/ornithine hydrolase: Mtai_v1c00240.

## Homoprotocatechuate degradation, homoprotocatechuate => 2-oxohept-3-enedioate (module M00533, partly present)
1. 3,4-Dihydroxyphenylacetate <=> 2-Hydroxy-5-carboxymethylmuconate semialdehyde. Reaction R03303. No gene is listed for this step.
2. 2-Hydroxy-5-carboxymethylmuconate semialdehyde <=> 5-Carboxymethyl-2-hydroxymuconate. 2-Hydroxy-5-carboxymethylmuconate semialdehyde + NAD+ + H2O <=> 5-Carboxymethyl-2-hydroxymuconate + NADH + H+ (R04418, EC 1.2.1.60). Catalysed by 5-carboxymethyl-2-hydroxymuconic-semialdehyde dehydrogenase: Mtai_v1c16430.
3. 5-Carboxymethyl-2-hydroxymuconate <=> 5-Carboxy-2-oxohept-3-enedioate. Reaction R04379. No gene is listed for this step.
4. 5-Carboxy-2-oxohept-3-enedioate <=> 2-Hydroxyhepta-2,4-dienedioate. 5-Carboxy-2-oxohept-3-enedioate <=> 2-Hydroxyhepta-2,4-dienedioate + CO2 (R04380, EC 4.1.1.68). Catalysed by 5-oxopent-3-ene-1,2,5-tricarboxylate decarboxylase / 2-hydroxyhepta-2,4-diene-1,7-dioate isomerase: Mtai_v1c16410.
5. 2-Hydroxyhepta-2,4-dienedioate <=> 2-Oxohept-3-enedioate. 2-Oxohept-3-enedioate <=> 2-Hydroxyhepta-2,4-dienedioate (R04134, EC 5.3.3.-). Catalysed by 5-oxopent-3-ene-1,2,5-tricarboxylate decarboxylase / 2-hydroxyhepta-2,4-diene-1,7-dioate isomerase: Mtai_v1c16410.

## Isoleucine biosynthesis, pyruvate => 2-oxobutanoate (module M00535, partly present)
1. Pyruvate <=> (R)-2-Methylmalate. Reaction R07399. No gene is listed for this step.
2. (R)-2-Methylmalate <=> 2-Methylmaleate. (R)-2-Methylmalate <=> 2-Methylmaleate + H2O (R03896, EC 4.2.1.35). Catalysed by 3-isopropylmalate/(R)-2-methylmalate dehydratase large subunit: Mtai_v1c11170; 3-isopropylmalate/(R)-2-methylmalate dehydratase small subunit: Mtai_v1c11200.
3. 2-Methylmaleate <=> D-erythro-3-Methylmalate. 2-Methylmaleate + H2O <=> D-erythro-3-Methylmalate (R03898, EC 4.2.1.35). Catalysed by 3-isopropylmalate/(R)-2-methylmalate dehydratase large subunit: Mtai_v1c11170; 3-isopropylmalate/(R)-2-methylmalate dehydratase small subunit: Mtai_v1c11200.
4. D-erythro-3-Methylmalate <=> 2-Oxobutanoate. 2-Oxobutanoate + CO2 + NADH + H+ <=> D-erythro-3-Methylmalate + NAD+ (R00994, EC 1.1.1.85). Catalysed by 3-isopropylmalate dehydrogenase: Mtai_v1c11210.

## Betaine degradation, bacteria, betaine => pyruvate (module M00975, partly present)
1. Betaine <=> N,N-Dimethylglycine. Reaction R13016. No gene is listed for this step.
2. N,N-Dimethylglycine <=> Sarcosine. Reaction R01564 or R01565 or R13028. No gene is listed for this step.
3. Sarcosine <=> Glycine. Sarcosine + H2O + Oxygen <=> Glycine + Formaldehyde + Hydrogen peroxide (R00610, EC 1.5.3.1). Catalysed by sarcosine oxidase: Mtai_v1c23130.
4. Glycine <=> L-Serine. Reaction R00945 (Mtai_v1c01900), as in step 1 of module M00346.
5. L-Serine <=> Pyruvate. L-Serine <=> Pyruvate + Ammonia (R00220, EC 4.3.1.19). Catalysed by threonine dehydratase: Mtai_v1c01800, Mtai_v1c23160.

## Thiamine salvage pathway, HMP/HET => TMP (module M00899, partly present)
1. 5-(2-Hydroxyethyl)-4-methylthiazole <=> 4-Methyl-5-(2-phosphooxyethyl)thiazole. Reaction R04448. No gene is listed for this step.
2. New starting compound: 4-Amino-5-hydroxymethyl-2-methylpyrimidine <=> 4-Amino-2-methyl-5-(phosphooxymethyl)pyrimidine. ATP + 4-Amino-5-hydroxymethyl-2-methylpyrimidine <=> ADP + 4-Amino-2-methyl-5-(phosphooxymethyl)pyrimidine (R03471, EC 2.7.1.49). Catalysed by hydroxymethylpyrimidine/phosphomethylpyrimidine kinase: thiD.
3. 4-Amino-2-methyl-5-(phosphooxymethyl)pyrimidine <=> 4-Amino-5-hydroxymethyl-2-methylpyrimidine diphosphate. Reaction R04509 (thiD), as in step 7 of module M00895.
4. 4-Amino-5-hydroxymethyl-2-methylpyrimidine diphosphate + 4-Methyl-5-(2-phosphooxyethyl)thiazole <=> Thiamin monophosphate. 4-Amino-5-hydroxymethyl-2-methylpyrimidine diphosphate + 4-Methyl-5-(2-phosphooxyethyl)thiazole <=> Diphosphate + Thiamin monophosphate (R03223, EC 2.5.1.3). Catalysed by thiamine-phosphate pyrophosphorylase: thiE.

## UDP-ManNAc3NAcA biosynthesis, UDP-GlcNAc => UDP-ManNAc3NAcA (module M01035, partly present)
1. UDP-N-acetyl-alpha-D-glucosamine <=> UDP-N-acetyl-2-amino-2-deoxy-D-glucuronate. UDP-N-acetyl-alpha-D-glucosamine + 2 NAD+ + H2O <=> UDP-N-acetyl-2-amino-2-deoxy-D-glucuronate + 2 NADH + 2 H+ (R00421, EC 1.1.1.136). Catalysed by UDP-N-acetyl-D-glucosamine dehydrogenase: Mtai_v1c25010.
2. UDP-N-acetyl-2-amino-2-deoxy-D-glucuronate <=> UDP-2-acetamido-2-deoxy-alpha-D-ribo-hex-3-uluronate. UDP-N-acetyl-2-amino-2-deoxy-D-glucuronate + NAD+ <=> UDP-2-acetamido-2-deoxy-alpha-D-ribo-hex-3-uluronate + NADH + H+ (R10140, EC 1.1.1.335). Catalysed by UDP-N-acetyl-2-amino-2-deoxyglucuronate dehydrogenase: Mtai_v1c25020.
3. UDP-2-acetamido-2-deoxy-alpha-D-ribo-hex-3-uluronate <=> UDP-2-acetamido-3-amino-2,3-dideoxy-alpha-D-glucuronate. Reaction R10141. No gene is listed for this step.
4. UDP-2-acetamido-3-amino-2,3-dideoxy-alpha-D-glucuronate <=> UDP-2,3-diacetamido-2,3-dideoxy-alpha-D-glucuronate. Acetyl-CoA + UDP-2-acetamido-3-amino-2,3-dideoxy-alpha-D-glucuronate <=> CoA + UDP-2,3-diacetamido-2,3-dideoxy-alpha-D-glucuronate (R10100, EC 2.3.1.201). Catalysed by UDP-2-acetamido-3-amino-2,3-dideoxy-glucuronate N-acetyltransferase: Mtai_v1c25030.
5. UDP-2,3-diacetamido-2,3-dideoxy-alpha-D-glucuronate <=> UDP-2,3-diacetamido-2,3-dideoxy-alpha-D-mannuronate. Reaction R09600. No gene is listed for this step.

## Serine biosynthesis, glycerate-3P => serine (module M00020, partly present)
1. 3-Phospho-D-glycerate <=> 3-Phosphonooxypyruvate. 3-Phospho-D-glycerate + NAD+ <=> 3-Phosphonooxypyruvate + NADH + H+ (R01513, EC 1.1.1.95). Catalysed by D-3-phosphoglycerate dehydrogenase / 2-oxoglutarate reductase: Mtai_v1c01340.
2. 3-Phosphonooxypyruvate <=> O-Phospho-L-serine. Reaction R04173. No gene is listed for this step.
3. O-Phospho-L-serine <=> L-Serine. O-Phospho-L-serine + H2O <=> L-Serine + Orthophosphate (R00582, EC 3.1.3.3). Catalysed by phosphoserine phosphatase: Mtai_v1c11610.

## Propanoyl-CoA metabolism, propanoyl-CoA => succinyl-CoA (module M00741, partly present)
1. Propanoyl-CoA <=> (S)-Methylmalonyl-CoA. Reaction R01859. No gene is listed for this step.
2. (S)-Methylmalonyl-CoA <=> (R)-Methylmalonyl-CoA. (R)-Methylmalonyl-CoA <=> (S)-Methylmalonyl-CoA (R02765, EC 5.1.99.1). Catalysed by methylmalonyl-CoA/ethylmalonyl-CoA epimerase: Mtai_v1c19720.
3. (R)-Methylmalonyl-CoA <=> Succinyl-CoA (R00833, EC 5.4.99.2). Catalysed by methylmalonyl-CoA mutase, N-terminal domain: Mtai_v1c06840, Mtai_v1c23710; methylmalonyl-CoA mutase, C-terminal domain: Mtai_v1c13850.

## Glycogen degradation, glycogen => glucose-6P (module M00855, partly present)
1. Starch <=> D-Glucose 1-phosphate. Starch + Orthophosphate <=> Amylose + D-Glucose 1-phosphate (R02111, EC 2.4.1.1). Catalysed by glycogen phosphorylase: Mtai_v1c19410, Mtai_v1c29370; 4-alpha-glucanotransferase: Mtai_v1c18010.
2. D-Glucose 1-phosphate <=> D-Glucose 6-phosphate (R08639, EC 5.4.2.2). Catalysed by phosphoglucomutase: Mtai_v1c09340.

## Zeaxanthin biosynthesis, lycopene => beta-carotene => zeaxanthin (module M01045, partly present)
1. Lycopene <=> gamma-Carotene (R05341, EC 5.5.1.19). Catalysed by lycopene beta-cyclase: Mtai_v1c24770; lycopene beta-cyclase: Mtai_v1c24760.
2. gamma-Carotene <=> beta-Carotene (R03824, EC 5.5.1.19). Catalysed by lycopene beta-cyclase: Mtai_v1c24770; lycopene beta-cyclase: Mtai_v1c24760.
3. beta-Carotene => beta-Cryptoxanthin. Reaction R07558. No gene is listed for this step.
4. beta-Cryptoxanthin => Zeaxanthin. Reaction R07559. No gene is listed for this step.

## GDP-Man biosynthesis, Fru-6P => GDP-Man (module M01000, partly present)
1. D-Fructose 6-phosphate <=> D-Mannose 6-phosphate. D-Mannose 6-phosphate <=> D-Fructose 6-phosphate (R00772, EC 5.3.1.8). Catalysed by mannose-6-phosphate isomerase: Mtai_v1c08120; mannose-1-phosphate guanylyltransferase / mannose-6-phosphate isomerase: Mtai_v1c09540.
2. D-Mannose 6-phosphate <=> D-Mannose 1-phosphate. Reaction R01818. No gene is listed for this step.
3. D-Mannose 1-phosphate <=> GDP-mannose. GTP + D-Mannose 1-phosphate <=> Diphosphate + GDP-mannose (R00885, EC 2.7.7.13). Catalysed by mannose-1-phosphate guanylyltransferase / mannose-6-phosphate isomerase: Mtai_v1c09540.

## Further reactions
  3-Hydroxypropionyl-CoA <=> Propenoyl-CoA. 3-Hydroxypropionyl-CoA <=> Propenoyl-CoA + H2O (R03045, EC 4.2.1.17). Catalysed by enoyl-CoA hydratase: Mtai_v1c11640.
  Propenoyl-CoA <=> Propanoyl-CoA. Propanoyl-CoA + NADP+ <=> Propenoyl-CoA + NADPH + H+ (R00919, EC 1.3.1.-). Catalysed by acrylyl-CoA reductase (NADPH): Mtai_v1c01390.
  Catechol <=> 2-Hydroxymuconate semialdehyde. Catechol + Oxygen <=> 2-Hydroxymuconate semialdehyde (R00816, EC 1.13.11.2). Catalysed by catechol 2,3-dioxygenase: Mtai_v1c18600.
  4-Methylcatechol <=> 2-Hydroxy-5-methyl-cis,cis-muconic semialdehyde. 4-Methylcatechol + Oxygen <=> 2-Hydroxy-5-methyl-cis,cis-muconic semialdehyde (R05295, EC 1.13.11.2). Catalysed by catechol 2,3-dioxygenase: Mtai_v1c18600.
  3-Oxo-OPC8-CoA <=> OPC6-CoA. OPC6-CoA + Acetyl-CoA <=> CoA + 3-Oxo-OPC8-CoA (R07891, EC 2.3.1.16). Catalysed by acetyl-CoA acyltransferase: Mtai_v1c08010.
  3-Oxo-OPC6-CoA <=> OPC4-CoA. OPC4-CoA + Acetyl-CoA <=> CoA + 3-Oxo-OPC6-CoA (R07895, EC 2.3.1.16). Catalysed by acetyl-CoA acyltransferase: Mtai_v1c08010.
  3-Oxo-OPC4-CoA <=> (+)-7-Isojasmonic acid CoA. (+)-7-Isojasmonic acid CoA + Acetyl-CoA <=> CoA + 3-Oxo-OPC4-CoA (R07899, EC 2.3.1.16). Catalysed by acetyl-CoA acyltransferase: Mtai_v1c08010.
  (R)-(Homo)2-citrate <=> cis-(Homo)2-aconitate. (R)-(Homo)2-citrate <=> cis-(Homo)2-aconitate + H2O (R10392, EC 4.2.1.114). Catalysed by methanogen homoaconitase large subunit: Mtai_v1c23270; methanogen homoaconitase small subunit: Mtai_v1c23260.
  cis-(Homo)2-aconitate <=> (-)-threo-Iso(homo)2-citrate. cis-(Homo)2-aconitate + H2O <=> (-)-threo-Iso(homo)2-citrate (R10393, EC 4.2.1.114). Catalysed by methanogen homoaconitase large subunit: Mtai_v1c23270; methanogen homoaconitase small subunit: Mtai_v1c23260.
  (R)-(Homo)2-citrate <=> (-)-threo-Iso(homo)2-citrate (R10391, EC 4.2.1.114). Catalysed by methanogen homoaconitase large subunit: Mtai_v1c23270; methanogen homoaconitase small subunit: Mtai_v1c23260.
  (R)-(Homo)3-citrate <=> cis-(Homo)3-aconitate. (R)-(Homo)3-citrate <=> cis-(Homo)3-aconitate + H2O (R10395, EC 4.2.1.114). Catalysed by methanogen homoaconitase large subunit: Mtai_v1c23270; methanogen homoaconitase small subunit: Mtai_v1c23260.
  cis-(Homo)3-aconitate <=> (-)-threo-Iso(homo)3-citrate. cis-(Homo)3-aconitate + H2O <=> (-)-threo-Iso(homo)3-citrate (R10396, EC 4.2.1.114). Catalysed by methanogen homoaconitase large subunit: Mtai_v1c23270; methanogen homoaconitase small subunit: Mtai_v1c23260.
  (R)-(Homo)3-citrate <=> (-)-threo-Iso(homo)3-citrate (R10394, EC 4.2.1.114). Catalysed by methanogen homoaconitase large subunit: Mtai_v1c23270; methanogen homoaconitase small subunit: Mtai_v1c23260.
  (R)-3-Hydroxybutanoyl-CoA <=> Crotonoyl-CoA. (R)-3-Hydroxybutanoyl-CoA <=> Crotonoyl-CoA + H2O (R03027, EC 4.2.1.55). Catalysed by 3-hydroxybutyryl-CoA dehydratase: Mtai_v1c12860.
  (2S)-Ethylmalonyl-CoA <=> (2R)-Ethylmalonyl-CoA (R09979, EC 5.1.99.1). Catalysed by methylmalonyl-CoA/ethylmalonyl-CoA epimerase: Mtai_v1c19720.
  2-Oxoglutarate <=> L-Glutamate. L-Glutamate + NADP+ + H2O <=> 2-Oxoglutarate + Ammonia + NADPH + H+ (R00248, EC 1.4.1.13, 1.4.1.3). Catalysed by glutamate dehydrogenase (NAD(P)+): Mtai_v1c24690, Mtai_v1c24700; glutamate synthase (NADPH) large chain: Mtai_v1c11580.
  D-Erythrose 4-phosphate + Glycerone phosphate <=> Sedoheptulose 1,7-bisphosphate. Sedoheptulose 1,7-bisphosphate <=> Glycerone phosphate + D-Erythrose 4-phosphate (R01829, EC 4.1.2.13). Catalysed by fructose-bisphosphate aldolase, class II: Mtai_v1c02200; fructose-bisphosphate aldolase, class I: Mtai_v1c29350.
  L-Methionine <=> S-Adenosyl-L-methionine. Orthophosphate + Diphosphate + S-Adenosyl-L-methionine <=> ATP + L-Methionine + H2O (R00177, EC 2.5.1.6). Catalysed by S-adenosylmethionine synthetase: Mtai_v1c22490.
  5'-Methylthioadenosine <=> S-Methyl-5-thio-D-ribose 1-phosphate. 5'-Methylthioadenosine + Orthophosphate <=> Adenine + S-Methyl-5-thio-D-ribose 1-phosphate (R01402, EC 2.4.2.28). Catalysed by purine-nucleoside/S-methyl-5'-thioadenosine phosphorylase / adenosine deaminase: Mtai_v1c06980.
  S-Methyl-5-thio-D-ribose 1-phosphate <=> S-Methyl-5-thio-D-ribulose 1-phosphate (R04420, EC 5.3.1.23). Catalysed by methylthioribose-1-phosphate isomerase: Mtai_v1c19430.
